Pathway: Biosynthesis of cofactors - Amycolatopsis albispora (part 1 of 2)
KEGG pathway aab01240
Organism: Amycolatopsis albispora (Prokaryotes > Bacteria > Actinomycetota > Amycolatopsis)
Derived from the reference map by orthology, which does not show that the pathway is active here.
Class: Pathway map

Cobalamin biosynthesis, cobyrinate a,c-diamide => cobalamin (module M00122, complete in this genome):
Step 1: Cob(II)yrinate a,c diamide => Adenosyl cobyrinate a,c diamide. 2 ATP + 2 Cob(II)yrinate a,c diamide + [Reduced NADPH---hemoprotein reductase] <=> 2 Triphosphate + 2 Adenosyl cobyrinate a,c diamide + [Oxidized NADPH---hemoprotein reductase] (R12184, EC 2.5.1.17). Catalysed by cob(I)alamin adenosyltransferase: A4R43_22330; cob(I)alamin adenosyltransferase: A4R43_41545.
Step 2: Adenosyl cobyrinate a,c diamide => Adenosyl cobyrinate hexaamide. Adenosyl cobyrinate a,c diamide + 4 L-Glutamine + 4 ATP + 4 H2O <=> Adenosyl cobyrinate hexaamide + 4 L-Glutamate + 4 Orthophosphate + 4 ADP (R05225, EC 6.3.5.10). Catalysed by adenosylcobyric acid synthase: A4R43_41580.
Step 3: Adenosyl cobyrinate hexaamide => Adenosyl cobinamide. ATP + Adenosyl cobyrinate hexaamide + (R)-1-Aminopropan-2-ol <=> ADP + Orthophosphate + Adenosyl cobinamide (R07302, EC 6.3.1.10). Catalysed by adenosylcobinamide-phosphate synthase: A4R43_36090, A4R43_41575.
Step 4: Adenosyl cobinamide => Adenosyl cobinamide phosphate. Adenosyl cobinamide + ATP <=> Adenosyl cobinamide phosphate + ADP (R05221, EC 2.7.1.156). Catalysed by adenosylcobinamide kinase / adenosylcobinamide-phosphate guanylyltransferase: A4R43_41570. Alternatively: Adenosyl cobinamide + GTP <=> Adenosyl cobinamide phosphate + GDP (R06558, EC 2.7.1.156). Catalysed by adenosylcobinamide kinase / adenosylcobinamide-phosphate guanylyltransferase: A4R43_41570.
* Alternative to steps 3-4: Adenosyl cobyrinate hexaamide => Adenosyl cobinamide phosphate. Adenosyl cobyrinate hexaamide + D-1-Aminopropan-2-ol O-phosphate + ATP <=> Adenosyl cobinamide phosphate + ADP + Orthophosphate (R06529, EC 6.3.1.10). Catalysed by adenosylcobinamide-phosphate synthase: A4R43_36090, A4R43_41575.
Step 5: Adenosyl cobinamide phosphate => Adenosine-GDP-cobinamide. Adenosyl cobinamide phosphate + GTP <=> Adenosine-GDP-cobinamide + Diphosphate (R05222, EC 2.7.7.62). Catalysed by adenosylcobinamide kinase / adenosylcobinamide-phosphate guanylyltransferase: A4R43_41570.
Step 6: New starting compound: Dimethylbenzimidazole => N1-(5-Phospho-alpha-D-ribosyl)-5,6-dimethylbenzimidazole. Nicotinate D-ribonucleotide + Dimethylbenzimidazole <=> Nicotinate + N1-(5-Phospho-alpha-D-ribosyl)-5,6-dimethylbenzimidazole + H+ (R04148, EC 2.4.2.21). Catalysed by nicotinate-nucleotide--dimethylbenzimidazole phosphoribosyltransferase: A4R43_17780, A4R43_41565.
Step 7: N1-(5-Phospho-alpha-D-ribosyl)-5,6-dimethylbenzimidazole => alpha-Ribazole. N1-(5-Phospho-alpha-D-ribosyl)-5,6-dimethylbenzimidazole + H2O <=> alpha-Ribazole + Orthophosphate (R04594, EC 3.1.3.73). Catalysed by ribonuclease H / adenosylcobalamin/alpha-ribazole phosphatase: A4R43_36040.
Step 8: Adenosine-GDP-cobinamide + alpha-Ribazole => Cobamide coenzyme. Cobamide coenzyme + GMP <=> Adenosine-GDP-cobinamide + alpha-Ribazole (R05223, EC 2.7.8.26). Catalysed by adenosylcobinamide-GDP ribazoletransferase: A4R43_41560.

Heme biosynthesis, bacteria, glutamyl-tRNA => coproporphyrin III => heme (module M00926, complete in this genome):
Step 1: L-Glutamyl-tRNA(Glu) => (S)-4-Amino-5-oxopentanoate. L-Glutamyl-tRNA(Glu) + NADPH + H+ <=> (S)-4-Amino-5-oxopentanoate + tRNA(Glu) + NADP+ (R04109, EC 1.2.1.70). Catalysed by glutamyl-tRNA reductase: A4R43_32920.
Step 2: (S)-4-Amino-5-oxopentanoate => 5-Aminolevulinate. 5-Aminolevulinate <=> (S)-4-Amino-5-oxopentanoate (R02272, EC 5.4.3.8). Catalysed by glutamate-1-semialdehyde 2,1-aminomutase: A4R43_09335, A4R43_32955.
Step 3: 5-Aminolevulinate => Porphobilinogen. 2 5-Aminolevulinate <=> Porphobilinogen + 2 H2O (R00036, EC 4.2.1.24). Catalysed by porphobilinogen synthase: A4R43_32935.
Step 4: Porphobilinogen => Hydroxymethylbilane. 4 Porphobilinogen + H2O <=> Hydroxymethylbilane + 4 Ammonia (R00084, EC 2.5.1.61). Catalysed by hydroxymethylbilane synthase: A4R43_32925.
Step 5: Hydroxymethylbilane => Uroporphyrinogen III. Hydroxymethylbilane <=> Uroporphyrinogen III + H2O (R03165, EC 4.2.1.75). Catalysed by uroporphyrinogen-III synthase: A4R43_35915, A4R43_35940; uroporphyrinogen III methyltransferase / synthase: A4R43_32930.
Step 6: Uroporphyrinogen III => Coproporphyrinogen III. Uroporphyrinogen III <=> Coproporphyrinogen III + 4 CO2 (R03197, EC 4.1.1.37). Catalysed by uroporphyrinogen decarboxylase: A4R43_13830.
Step 7: Coproporphyrinogen III => Coproporphyrin III. Coproporphyrinogen III + 3 Oxygen <=> Coproporphyrin III + 3 Hydrogen peroxide (R04178, EC 1.3.3.15). Catalysed by protoporphyrinogen/coproporphyrinogen III oxidase: A4R43_13825, A4R43_40775.
Step 8: Coproporphyrin III => Fe-coproporphyrin III. Fe-coproporphyrin III + 2 H+ <=> Coproporphyrin III + Fe2+ (R11329, EC 4.99.1.9). Catalysed by protoporphyrin/coproporphyrin ferrochelatase: A4R43_11015.
Step 9: Fe-coproporphyrin III => Heme. Fe-coproporphyrin III + 2 Hydrogen peroxide <=> Heme + 2 CO2 + 4 H2O (R11522, EC 1.3.98.5). Catalysed by hydrogen peroxide-dependent heme synthase: A4R43_13820.

Siroheme biosynthesis, glutamyl-tRNA => siroheme (module M00846, complete in this genome):
Step 1: L-Glutamyl-tRNA(Glu) => (S)-4-Amino-5-oxopentanoate. Reaction R04109 (A4R43_32920), as in step 1 of module M00926.
Step 2: (S)-4-Amino-5-oxopentanoate => 5-Aminolevulinate. Reaction R02272 (A4R43_09335, A4R43_32955), as in step 2 of module M00926.
Step 3: 5-Aminolevulinate => Porphobilinogen. Reaction R00036 (A4R43_32935), as in step 3 of module M00926.
Step 4: Porphobilinogen => Hydroxymethylbilane. Reaction R00084 (A4R43_32925), as in step 4 of module M00926.
Step 5: Hydroxymethylbilane => Uroporphyrinogen III. Reaction R03165 (A4R43_35915, A4R43_35940, A4R43_32930), as in step 5 of module M00926.
Step 6: Uroporphyrinogen III => Precorrin 2. 2 S-Adenosyl-L-methionine + Uroporphyrinogen III <=> 2 S-Adenosyl-L-homocysteine + Precorrin 2 (R03194, EC 2.1.1.107). Catalysed by uroporphyrin-III C-methyltransferase / precorrin-2 dehydrogenase / sirohydrochlorin ferrochelatase: A4R43_11295; uroporphyrinogen III methyltransferase / synthase: A4R43_32930.
Step 7: Precorrin 2 => Sirohydrochlorin. Precorrin 2 + NAD+ <=> Sirohydrochlorin + NADH + H+ (R03947, EC 1.3.1.76). Catalysed by uroporphyrin-III C-methyltransferase / precorrin-2 dehydrogenase / sirohydrochlorin ferrochelatase: A4R43_11295.
Step 8: Sirohydrochlorin => Siroheme. Siroheme + 2 H+ <=> Fe2+ + Sirohydrochlorin (R02864, EC 4.99.1.4). Catalysed by uroporphyrin-III C-methyltransferase / precorrin-2 dehydrogenase / sirohydrochlorin ferrochelatase: A4R43_11295.

Tetrahydrofolate biosynthesis, GTP => THF (module M00126, complete in this genome):
Step 1: GTP => Formamidopyrimidine nucleoside triphosphate. GTP + H2O <=> Formamidopyrimidine nucleoside triphosphate (R00428, EC 3.5.4.16). Catalysed by GTP cyclohydrolase IA: A4R43_03915, A4R43_26815, A4R43_29510.
Step 2: Formamidopyrimidine nucleoside triphosphate => 2,5-Diaminopyrimidine nucleoside triphosphate. Formamidopyrimidine nucleoside triphosphate + H2O <=> 2,5-Diaminopyrimidine nucleoside triphosphate + Formate (R05046, EC 3.5.4.16). Catalysed by GTP cyclohydrolase IA: A4R43_03915, A4R43_26815, A4R43_29510.
Step 3: 2,5-Diaminopyrimidine nucleoside triphosphate <=> 2,5-Diamino-6-(5'-triphosphoryl-3',4'-trihydroxy-2'-oxopentyl)-amino-4-oxopyrimidine (R05048, EC 3.5.4.16). Catalysed by GTP cyclohydrolase IA: A4R43_03915, A4R43_26815, A4R43_29510.
Step 4: 2,5-Diamino-6-(5'-triphosphoryl-3',4'-trihydroxy-2'-oxopentyl)-amino-4-oxopyrimidine => 7,8-Dihydroneopterin 3'-triphosphate. 7,8-Dihydroneopterin 3'-triphosphate + H2O <=> 2,5-Diamino-6-(5'-triphosphoryl-3',4'-trihydroxy-2'-oxopentyl)-amino-4-oxopyrimidine (R04639, EC 3.5.4.16). Catalysed by GTP cyclohydrolase IA: A4R43_03915, A4R43_26815, A4R43_29510.
Step 5: 7,8-Dihydroneopterin 3'-triphosphate => Dihydroneopterin phosphate. Reaction R04638. No gene is listed for this step.
Step 6: Dihydroneopterin phosphate => 7,8-Dihydroneopterin. Reaction R04621. No gene is listed for this step.
* Alternative to steps 5-6: 7,8-Dihydroneopterin 3'-triphosphate => 7,8-Dihydroneopterin. 7,8-Dihydroneopterin 3'-triphosphate + 3 H2O <=> 7,8-Dihydroneopterin + 3 Orthophosphate (R04620, EC 3.1.3.1). Catalysed by alkaline phosphatase D: A4R43_03835, A4R43_27455, A4R43_34285, A4R43_37805, A4R43_39200.
Step 7: 7,8-Dihydroneopterin => 6-(Hydroxymethyl)-7,8-dihydropterin. 7,8-Dihydroneopterin <=> Glycolaldehyde + 6-(Hydroxymethyl)-7,8-dihydropterin (R03504, EC 4.1.2.25). Catalysed by 7,8-dihydroneopterin aldolase/epimerase/oxygenase: A4R43_26805.
Step 8: 6-(Hydroxymethyl)-7,8-dihydropterin => 6-Hydroxymethyl-7,8-dihydropterin diphosphate. ATP + 6-(Hydroxymethyl)-7,8-dihydropterin <=> AMP + 6-Hydroxymethyl-7,8-dihydropterin diphosphate (R03503, EC 2.7.6.3). Catalysed by 2-amino-4-hydroxy-6-hydroxymethyldihydropteridine diphosphokinase: A4R43_26800.
Step 9: From the product of step 7: 6-(Hydroxymethyl)-7,8-dihydropterin => Dihydropteroate. 6-(Hydroxymethyl)-7,8-dihydropterin + 4-Aminobenzoate <=> Dihydropteroate + H2O (R03066, EC 2.5.1.15). Catalysed by dihydropteroate synthase: A4R43_26810, A4R43_41605.
Step 10: From the product of step 8: 6-Hydroxymethyl-7,8-dihydropterin diphosphate => Dihydropteroate. 6-Hydroxymethyl-7,8-dihydropterin diphosphate + 4-Aminobenzoate <=> Diphosphate + Dihydropteroate (R03067, EC 2.5.1.15). Catalysed by dihydropteroate synthase: A4R43_26810, A4R43_41605.
Step 11: Dihydropteroate => Dihydrofolate. ATP + Dihydropteroate + L-Glutamate <=> ADP + Orthophosphate + Dihydrofolate (R02237, EC 6.3.2.12, 6.3.2.17). Catalysed by dihydrofolate synthase / folylpolyglutamate synthase: A4R43_24740, A4R43_39185.
Step 12: Dihydrofolate <=> Tetrahydrofolate. Tetrahydrofolate + NAD+ <=> Dihydrofolate + NADH + H+ (R00936, EC 1.5.1.3). Catalysed by dihydrofolate reductase: A4R43_12930. Alternatively: Tetrahydrofolate + NADP+ <=> Dihydrofolate + NADPH + H+ (R00939, EC 1.5.1.3). Catalysed by dihydrofolate reductase: A4R43_12930.

Pyrimidine ribonucleotide biosynthesis, UMP => UDP/UTP,CDP/CTP (module M00052, complete in this genome):
Step 1: UMP <=> UDP. ATP + UMP <=> ADP + UDP (R00158, EC 2.7.4.22). Catalysed by uridylate kinase: pyrH (A4R43_18385).
Step 2: UDP <=> UTP. ATP + UDP <=> ADP + UTP (R00156, EC 2.7.4.6). Catalysed by nucleoside-diphosphate kinase: A4R43_39205.
Step 3: UTP => CTP. ATP + UTP + Ammonia <=> ADP + Orthophosphate + CTP (R00571, EC 6.3.4.2). Catalysed by CTP synthase: A4R43_14205. Alternatively: ATP + UTP + L-Glutamine + H2O <=> ADP + Orthophosphate + CTP + L-Glutamate (R00573, EC 6.3.4.2). Catalysed by CTP synthase: A4R43_14205.
Step 4: CTP <=> CDP. ATP + CDP <=> ADP + CTP (R00570, EC 2.7.4.6). Catalysed by nucleoside-diphosphate kinase: A4R43_39205.

NAD biosynthesis, aspartate => quinolinate => NAD (module M00115, complete in this genome):
Step 1: L-Aspartate => Iminoaspartate. L-Aspartate + Oxygen <=> Iminoaspartate + Hydrogen peroxide (R00481, EC 1.4.3.16). Catalysed by L-aspartate oxidase: A4R43_17555.
Step 2: Iminoaspartate => Quinolinate. Quinolinate + 2 H2O + Orthophosphate <=> Iminoaspartate + Glycerone phosphate (R04292, EC 2.5.1.72). Catalysed by quinolinate synthase: A4R43_17560.
Step 3: Quinolinate => Nicotinate D-ribonucleotide. Nicotinate D-ribonucleotide + Diphosphate + CO2 <=> Quinolinate + 5-Phospho-alpha-D-ribose 1-diphosphate (R03348, EC 2.4.2.19). Catalysed by nicotinate-nucleotide pyrophosphorylase (carboxylating): A4R43_17550.
Step 4: Nicotinate D-ribonucleotide => Deamino-NAD+. ATP + Nicotinate D-ribonucleotide <=> Diphosphate + Deamino-NAD+ (R03005, EC 2.7.7.18). Catalysed by nicotinate-nucleotide adenylyltransferase: A4R43_39320.
Step 5: Deamino-NAD+ => NAD+. ATP + Deamino-NAD+ + L-Glutamine + H2O <=> AMP + Diphosphate + NAD+ + L-Glutamate (R00257, EC 6.3.5.1). Catalysed by NAD+ synthase (glutamine-hydrolysing): A4R43_22190.

Pantothenate biosynthesis, valine/L-aspartate => pantothenate (module M00119, complete in this genome):
Step 1: L-Valine <=> 3-Methyl-2-oxobutanoic acid. L-Valine + 2-Oxoglutarate <=> 3-Methyl-2-oxobutanoic acid + L-Glutamate (R01214, EC 2.6.1.42). Catalysed by branched-chain amino acid aminotransferase: A4R43_02295, A4R43_17785.
Step 2: 3-Methyl-2-oxobutanoic acid => 2-Dehydropantoate. 5,10-Methylenetetrahydrofolate + 3-Methyl-2-oxobutanoic acid + H2O <=> Tetrahydrofolate + 2-Dehydropantoate (R01226, EC 2.1.2.11). Catalysed by 3-methyl-2-oxobutanoate hydroxymethyltransferase: A4R43_36230.
Step 3: 2-Dehydropantoate => (R)-Pantoate. (R)-Pantoate + NADP+ <=> 2-Dehydropantoate + NADPH + H+ (R02472, EC 1.1.1.169). Catalysed by 2-dehydropantoate 2-reductase: A4R43_05785.
Step 4: New starting compound: L-Aspartate => beta-Alanine. L-Aspartate <=> beta-Alanine + CO2 (R00489, EC 4.1.1.11). Catalysed by aspartate 1-decarboxylase: A4R43_26765.
Step 5: (R)-Pantoate + beta-Alanine => Pantothenate. ATP + (R)-Pantoate + beta-Alanine <=> AMP + Diphosphate + Pantothenate (R02473, EC 6.3.2.1). Catalysed by pantoate--beta-alanine ligase: A4R43_26770.

Coenzyme A biosynthesis, pantothenate => CoA (module M00120, complete in this genome):
Step 1: Pantothenate => D-4'-Phosphopantothenate. ATP + Pantothenate <=> ADP + D-4'-Phosphopantothenate (R03018, EC 2.7.1.33). Catalysed by type I pantothenate kinase: A4R43_28440.
Step 2: D-4'-Phosphopantothenate => (R)-4'-Phosphopantothenoyl-L-cysteine. CTP + D-4'-Phosphopantothenate + L-Cysteine <=> CMP + Diphosphate + (R)-4'-Phosphopantothenoyl-L-cysteine (R04231, EC 6.3.2.5). Catalysed by phosphopantothenoylcysteine decarboxylase / phosphopantothenate---cysteine ligase: A4R43_04760.
Step 3: (R)-4'-Phosphopantothenoyl-L-cysteine => Pantetheine 4'-phosphate. (R)-4'-Phosphopantothenoyl-L-cysteine <=> Pantetheine 4'-phosphate + CO2 (R03269, EC 4.1.1.36). Catalysed by phosphopantothenoylcysteine decarboxylase / phosphopantothenate---cysteine ligase: A4R43_04760.
Step 4: Pantetheine 4'-phosphate => Dephospho-CoA. ATP + Pantetheine 4'-phosphate <=> Diphosphate + Dephospho-CoA (R03035, EC 2.7.7.3). Catalysed by pantetheine-phosphate adenylyltransferase: A4R43_18785.
Step 5: Dephospho-CoA => CoA. ATP + Dephospho-CoA <=> ADP + CoA (R00130, EC 2.7.1.24). Catalysed by dephospho-CoA kinase: coaE (A4R43_14740).

Biotin biosynthesis, pimeloyl-ACP/CoA => biotin (module M00123, complete in this genome):
Step 1: Pimeloyl-[acyl-carrier protein] => 8-Amino-7-oxononanoate. Pimeloyl-[acyl-carrier protein] + L-Alanine <=> 8-Amino-7-oxononanoate + Acyl-carrier protein + CO2 (R10124, EC 2.3.1.47). Catalysed by 8-amino-7-oxononanoate synthase: A4R43_18235, A4R43_27800.
Step 2: New starting compound: Pimeloyl-CoA => 8-Amino-7-oxononanoate. Pimeloyl-CoA + L-Alanine <=> 8-Amino-7-oxononanoate + CoA + CO2 (R03210, EC 2.3.1.47). Catalysed by 8-amino-7-oxononanoate synthase: A4R43_18235, A4R43_27800.
Step 3: 8-Amino-7-oxononanoate => 7,8-Diaminononanoate. S-Adenosyl-L-methionine + 8-Amino-7-oxononanoate <=> S-Adenosyl-4-methylthio-2-oxobutanoate + 7,8-Diaminononanoate (R03231, EC 2.6.1.62). Catalysed by adenosylmethionine---8-amino-7-oxononanoate aminotransferase: A4R43_17605.
Step 4: 7,8-Diaminononanoate => Dethiobiotin. ATP + 7,8-Diaminononanoate + CO2 <=> ADP + Orthophosphate + Dethiobiotin (R03182, EC 6.3.3.3). Catalysed by dethiobiotin synthetase: A4R43_17595, A4R43_24800.
Step 5: Dethiobiotin => Biotin. Dethiobiotin + Sulfur donor + 2 S-Adenosyl-L-methionine + 2 e- + 2 H+ <=> Biotin + 2 L-Methionine + 2 5'-Deoxyadenosine (R01078, EC 2.8.1.6). Catalysed by biotin synthase: A4R43_17590.

Adenine ribonucleotide biosynthesis, IMP => ADP,ATP (module M00049, complete in this genome):
Step 1: IMP => N6-(1,2-Dicarboxyethyl)-AMP. GTP + IMP + L-Aspartate <=> GDP + Orthophosphate + N6-(1,2-Dicarboxyethyl)-AMP (R01135, EC 6.3.4.4). Catalysed by adenylosuccinate synthase: A4R43_21260, A4R43_31655.
Step 2: N6-(1,2-Dicarboxyethyl)-AMP => AMP. N6-(1,2-Dicarboxyethyl)-AMP <=> Fumarate + AMP (R01083, EC 4.3.2.2). Catalysed by adenylosuccinate lyase: A4R43_31775.
Step 3: AMP => ADP. ATP + AMP <=> 2 ADP (R00127, EC 2.7.4.3). Catalysed by adenylate kinase: A4R43_33955.
Step 4: ADP => ATP. ATP + NDP <=> ADP + Nucleoside triphosphate (R00331, EC 2.7.4.6). Catalysed by nucleoside-diphosphate kinase: A4R43_39205.

Lipoic acid biosynthesis, plants and bacteria, octanoyl-ACP => dihydrolipoyl-E2/H (module M00881, complete in this genome):
Step 1: Octanoyl-[acp] => [Lipoyl-carrier protein E2]-N6-octanoyl-L-lysine. Octanoyl-[acp] + Lipoyl-carrier protein E2 <=> [Lipoyl-carrier protein E2]-N6-octanoyl-L-lysine + Acyl-carrier protein (R12427, EC 2.3.1.181). Catalysed by lipoyl(octanoyl) transferase: A4R43_17860.
Step 2: [Lipoyl-carrier protein E2]-N6-octanoyl-L-lysine => Enzyme N6-(dihydrolipoyl)lysine. [Lipoyl-carrier protein E2]-N6-octanoyl-L-lysine + [Fe-S] cluster scaffold protein carrying a [4Fe-4S]2+ cluster + 2 S-Adenosyl-L-methionine + 2 Reduced [2Fe-2S] ferredoxin + 8 H+ <=> Enzyme N6-(dihydrolipoyl)lysine + [Fe-S] cluster scaffold protein + 2 Hydrogen sulfide + 4 Fe2+ + 2 L-Methionine + 2 5'-Deoxyadenosine + 2 Oxidized [2Fe-2S] ferredoxin (R12423, EC 2.8.1.8). Catalysed by lipoyl synthase: A4R43_17885, A4R43_19140.
Step 3: From the substrate of step 1: Octanoyl-[acp] => [Glycine cleavage system H]-N6-octanoyl-L-lysine. Octanoyl-[acp] + Glycine cleavage system H <=> [Glycine cleavage system H]-N6-octanoyl-L-lysine + Acyl-carrier protein (R12428, EC 2.3.1.181). Catalysed by lipoyl(octanoyl) transferase: A4R43_17860.
Step 4: [Glycine cleavage system H]-N6-octanoyl-L-lysine => Dihydrolipoylprotein. [Glycine cleavage system H]-N6-octanoyl-L-lysine + [Fe-S] cluster scaffold protein carrying a [4Fe-4S]2+ cluster + 2 S-Adenosyl-L-methionine + 2 Reduced [2Fe-2S] ferredoxin + 8 H+ <=> Dihydrolipoylprotein + [Fe-S] cluster scaffold protein + 2 Hydrogen sulfide + 4 Fe2+ + 2 L-Methionine + 2 5'-Deoxyadenosine + 2 Oxidized [2Fe-2S] ferredoxin (R12424, EC 2.8.1.8). Catalysed by lipoyl synthase: A4R43_17885, A4R43_19140.

Cobalamin biosynthesis, aerobic, uroporphyrinogen III => precorrin 2 => cobyrinate a,c-diamide (module M00925, partly present):
Step 1: Uroporphyrinogen III => Precorrin 2. Reaction R03194 (A4R43_11295, A4R43_32930), as in step 6 of module M00846.
Step 2: Precorrin 2 => Precorrin 3A. S-Adenosyl-L-methionine + Precorrin 2 <=> S-Adenosyl-L-homocysteine + Precorrin 3A + H+ (R03948, EC 2.1.1.130). Catalysed by precorrin-2 C20-methyltransferase / precorrin-3B C17-methyltransferase: A4R43_41510.
Step 3: Precorrin 3A => Precorrin 3B. Precorrin 3A + Oxygen + NADH + H+ <=> Precorrin 3B + NAD+ + H2O (R05217, EC 1.14.13.83). Catalysed by precorrin-3B synthase: A4R43_41500.
Step 4: Precorrin 3B => Precorrin 4. S-Adenosyl-L-methionine + Precorrin 3B <=> S-Adenosyl-L-homocysteine + Precorrin 4 (R05180, EC 2.1.1.131). Catalysed by precorrin-2 C20-methyltransferase / precorrin-3B C17-methyltransferase: A4R43_41510.
Step 5: Precorrin 4 => Precorrin 5. S-Adenosyl-L-methionine + Precorrin 4 <=> S-Adenosyl-L-homocysteine + Precorrin 5 (R05181, EC 2.1.1.133). Catalysed by precorrin-4/cobalt-precorrin-4 C11-methyltransferase: A4R43_41530.
Step 6: Precorrin 5 => Precorrin 6X. Precorrin 6X + Acetate + S-Adenosyl-L-homocysteine <=> Precorrin 5 + S-Adenosyl-L-methionine + H2O (R05219, EC 2.1.1.152). Catalysed by precorrin-6A synthase: A4R43_37610.
Step 7: Precorrin 6X => Precorrin 6Y. Precorrin 6Y + NADP+ <=> Precorrin 6X + NADPH + H+ (R05150, EC 1.3.1.54). Catalysed by precorrin-6A/cobalt-precorrin-6A reductase: A4R43_41520.
Step 8: Precorrin 6Y => Precorrin 8X. 2 S-Adenosyl-L-methionine + Precorrin 6Y <=> 2 S-Adenosyl-L-homocysteine + Precorrin 8X + CO2 (R05149, EC 2.1.1.132). Catalysed by precorrin-6B C5,15-methyltransferase / cobalt-precorrin-6B C5,C15-methyltransferase: A4R43_41535.
Step 9: Precorrin 8X <=> Hydrogenobyrinate (R05177, EC 5.4.99.61). Catalysed by precorrin-8X/cobalt-precorrin-8 methylmutase: cobH (A4R43_41505).
Step 10: Hydrogenobyrinate => Hydrogenobyrinate a,c diamide. Hydrogenobyrinate + 2 L-Glutamine + 2 ATP + 2 H2O <=> Hydrogenobyrinate a,c diamide + 2 Orthophosphate + 2 L-Glutamate + 2 ADP (R05224, EC 6.3.5.9). Catalysed by cobyrinic acid a,c-diamide synthase: A4R43_41550.
Step 11: Hydrogenobyrinate a,c diamide => Cob(II)yrinate a,c diamide. Hydrogenobyrinate a,c diamide + Cobalt ion + ATP + H2O <=> Cob(II)yrinate a,c diamide + Orthophosphate + ADP + H+ (R05227, EC 6.6.1.2). Catalysed by cobaltochelatase CobN: cobN (A4R43_41480).

Heme biosynthesis, plants and bacteria, glutamate => heme (module M00121, partly present):
Step 1: L-Glutamate => L-Glutamyl-tRNA(Glu). tRNA(Glu) + L-Glutamate + ATP <=> L-Glutamyl-tRNA(Glu) + Diphosphate + AMP (R05578, EC 6.1.1.17). Catalysed by glutamyl-tRNA synthetase: A4R43_19930.
Step 2: L-Glutamyl-tRNA(Glu) => (S)-4-Amino-5-oxopentanoate. Reaction R04109 (A4R43_32920), as in step 1 of module M00926.
Step 3: (S)-4-Amino-5-oxopentanoate => 5-Aminolevulinate. Reaction R02272 (A4R43_09335, A4R43_32955), as in step 2 of module M00926.
Step 4: 5-Aminolevulinate => Porphobilinogen. Reaction R00036 (A4R43_32935), as in step 3 of module M00926.
Step 5: Porphobilinogen => Hydroxymethylbilane. Reaction R00084 (A4R43_32925), as in step 4 of module M00926.
Step 6: Hydroxymethylbilane => Uroporphyrinogen III. Reaction R03165 (A4R43_35915, A4R43_35940, A4R43_32930), as in step 5 of module M00926.
Step 7: Uroporphyrinogen III => Coproporphyrinogen III. Reaction R03197 (A4R43_13830), as in step 6 of module M00926.
Step 8: Coproporphyrinogen III => Protoporphyrinogen IX. Reaction R03220 or R06895. No gene is listed for this step.
Step 9: Protoporphyrinogen IX => Protoporphyrin. Protoporphyrinogen IX + 3 Oxygen <=> Protoporphyrin + 3 Hydrogen peroxide (R03222, EC 1.3.3.4). Catalysed by protoporphyrinogen/coproporphyrinogen III oxidase: A4R43_13825, A4R43_40775.
Step 10: Protoporphyrin => Heme. Protoporphyrin + Fe2+ <=> Heme + 2 H+ (R00310, EC 4.98.1.1). Catalysed by protoporphyrin/coproporphyrin ferrochelatase: A4R43_11015.

Riboflavin biosynthesis, plants and bacteria, GTP => riboflavin/FMN/FAD (module M00125, partly present):
Step 1: GTP => 2,5-Diamino-6-(5-phospho-D-ribosylamino)pyrimidin-4(3H)-one. GTP + 4 H2O <=> Formate + 2,5-Diamino-6-(5-phospho-D-ribosylamino)pyrimidin-4(3H)-one + 2 Orthophosphate (R00425, EC 3.5.4.25). Catalysed by GTP cyclohydrolase II: A4R43_20750; 3,4-dihydroxy 2-butanone 4-phosphate synthase / GTP cyclohydrolase II: A4R43_20750, A4R43_04820, A4R43_29790.
Step 2: 2,5-Diamino-6-(5-phospho-D-ribosylamino)pyrimidin-4(3H)-one => 5-Amino-6-(5'-phosphoribosylamino)uracil. Reaction R03459. No gene is listed for this step.
Step 3: 5-Amino-6-(5'-phosphoribosylamino)uracil => 5-Amino-6-(5'-phospho-D-ribitylamino)uracil. Reaction R03458. No gene is listed for this step.
Step 4: 5-Amino-6-(5'-phospho-D-ribitylamino)uracil => 5-Amino-6-(1-D-ribitylamino)uracil. Reaction R07280. No gene is listed for this step.
Step 5: New starting compound: D-Ribulose 5-phosphate => L-3,4-Dihydroxybutan-2-one 4-phosphate. D-Ribulose 5-phosphate <=> L-3,4-Dihydroxybutan-2-one 4-phosphate + Formate (R07281, EC 4.1.99.12). Catalysed by 3,4-dihydroxy 2-butanone 4-phosphate synthase / GTP cyclohydrolase II: A4R43_20750, A4R43_04820, A4R43_29790.
Step 6: 5-Amino-6-(1-D-ribitylamino)uracil + L-3,4-Dihydroxybutan-2-one 4-phosphate => 6,7-Dimethyl-8-(D-ribityl)lumazine. 5-Amino-6-(1-D-ribitylamino)uracil + L-3,4-Dihydroxybutan-2-one 4-phosphate <=> 6,7-Dimethyl-8-(D-ribityl)lumazine + 2 H2O + Orthophosphate (R04457, EC 2.5.1.78). Catalysed by 6,7-dimethyl-8-ribityllumazine synthase: A4R43_04825.
Step 7: 6,7-Dimethyl-8-(D-ribityl)lumazine => Riboflavin. 2 6,7-Dimethyl-8-(D-ribityl)lumazine <=> Riboflavin + 5-Amino-6-(1-D-ribitylamino)uracil (R00066, EC 2.5.1.9). Catalysed by riboflavin synthase: A4R43_04815.
Step 8: Riboflavin => FMN. ATP + Riboflavin <=> ADP + FMN (R00549, EC 2.7.1.26). Catalysed by riboflavin kinase / FMN adenylyltransferase: A4R43_41135.
Step 9: FMN => FAD. ATP + FMN <=> Diphosphate + FAD (R00161, EC 2.7.7.2). Catalysed by riboflavin kinase / FMN adenylyltransferase: A4R43_41135.
